One subsystem of AGORA2 Escherichia coli P0301867 1, a genome-scale metabolic model of Escherichia coli P0301867 1, version 2.01: 17 reactions and 9 genes.

- L-alanine + proton + Pimeloyl-CoA <-> 8-Amino-7-oxononanoate + Carbon dioxide + Coenzyme A in the cytosol. 8-amino-7-oxononanoate synthase (EC 2.3.1.47), no gene assigned.
- 8-Amino-7-oxononanoate + S-Adenosyl-L-methionine <-> S-Adenosyl-4-methylthio-2-oxobutanoate + 7,8-Diaminononanoate in the cytosol. adenosylmethionine-8-amino-7-oxononanoate transaminase (EC 2.6.1.62), encoded by 1116066.3.1125.peg.
- ATP + Carbon dioxide + 7,8-Diaminononanoate -> ADP + Dethiobiotin + 3 proton + hydrogenphosphate in the cytosol. dethiobiotin synthase (EC 6.3.3.3), encoded by 1116066.3.1129.peg or 1116066.3.2059.peg.
- S-Adenosyl-L-methionine + Dethiobiotin + Sulfur -> Biotin + 5-Deoxyadenosine + proton + L-methionine in the cytosol. Biotin synthase (EC 2.8.1.6), encoded by 1116066.3.1126.peg.
- d-biotin d-sulfoxide + proton + Nicotinamide adenine dinucleotide - reduced -> Biotin + Water + Nicotinamide adenine dinucleotide in the cytosol. Biotin sulfoxide reductase (EC 1.-.-.-), encoded by ECP03018671_RS21725.
- d-biotin d-sulfoxide + proton + Nicotinamide adenine dinucleotide phosphate - reduced -> Biotin + Water + Nicotinamide adenine dinucleotide phosphate in the cytosol. Biotin sulfoxide reductase (EC 1.-.-.-), encoded by ECP03018671_RS21725.
- Holocarboxylase (biotin covalent bound to Lys residue of apoC) + ATP + Bicarbonate -> ADP + Carboxybiotin-carboxyl-carrier protein + proton + hydrogenphosphate in the cytosol. biotin-carboxyl-carrier-protein:carbon-dioxide ligase (ADP-forming), encoded by ECP03018671_RS20000 and ECP03018671_RS24445 and unknown gene and ECP03018671_RS19995.
- S-Adenosyl-L-methionine + Malonyl-CoA -> S-Adenosyl-L-homocysteine + Malonyl-CoA methyl ester in the cytosol. Malonyl-CoA methyltransferase BioC (EC 2.1.1.197), no gene assigned.
- proton + Malonyl-[acyl-carrier protein] + Malonyl-CoA methyl ester -> 3-ketoglutaryl-ACP methyl ester + Carbon dioxide + Coenzyme A in the cytosol. Malonyl-CoA condensation catalyzed by FabH, no gene assigned.
- 3-ketoglutaryl-ACP methyl ester + proton + Nicotinamide adenine dinucleotide phosphate - reduced -> 3-hydroxyglutaryl-ACP methyl ester + Nicotinamide adenine dinucleotide phosphate in the cytosol. 3-ketoacyl-ACP-reductase (FabG), no gene assigned.
- 3-hydroxyglutaryl-ACP methyl ester -> Enoylglutaryl-ACP methyl ester + Water in the cytosol. 3-hydroxyacyl-ACP-dehydratase (FabZ), no gene assigned.
- Enoylglutaryl-ACP methyl ester + proton + Nicotinamide adenine dinucleotide phosphate - reduced -> Glutaryl-ACP methyl ester + Nicotinamide adenine dinucleotide phosphate in the cytosol. Enoyl-ACP-reductase (FabI), no gene assigned.
- Glutaryl-ACP methyl ester + proton + Malonyl-[acyl-carrier protein] -> 3-ketopimeloyl-ACP methyl ester + acyl carrier protein + Carbon dioxide in the cytosol. Glutaryl-ACP condensation catalyzed by FabB or FabF, no gene assigned.
- 3-ketopimeloyl-ACP methyl ester + proton + Nicotinamide adenine dinucleotide phosphate - reduced -> 3-hydroxypimeloyl-ACP methyl ester + Nicotinamide adenine dinucleotide phosphate in the cytosol. 3-ketoacyl-ACP-reductase (FabG), no gene assigned.
- 3-hydroxypimeloyl-ACP methyl ester -> Enoylpimeloyl-ACP methyl ester + Water in the cytosol. 3-hydroxyacyl-ACP-dehydratase (FabZ), no gene assigned.
- Enoylpimeloyl-ACP methyl ester + proton + Nicotinamide adenine dinucleotide phosphate - reduced -> Nicotinamide adenine dinucleotide phosphate + Pimeloyl-ACP methyl ester in the cytosol. Enoyl-ACP-reductase (FabI), no gene assigned.
- Water + Pimeloyl-ACP methyl ester -> proton + methanol + Pimeloyl-ACP in the cytosol. Cleavage of ester from pimeloyl-ACP methyl ester (BioH) (EC 3.1.1.85), encoded by 1116066.3.4179_4.peg.

Genes: 1116066.3.1125.peg, ECP03018671_RS21725, ECP03018671_RS20000, ECP03018671_RS24445, ECP03018671_RS19995, 1116066.3.1126.peg, 1116066.3.1129.peg, 1116066.3.2059.peg, 1116066.3.4179_4.peg

Subsystem: Biotin metabolism